One subsystem of Pseudomonas_aeruginosa_W60856_SEED_model (liaochen1988/Source_code_for_Pseudomonas_Metabolomics_Paper), a genome-scale metabolic model of Pseudomonas aeruginosa: 15 reactions and 20 genes.
The model file names no subsystems; reactions are grouped by the subsystem or pathway that their identifiers have in BiGG, VMH, KEGG or MetaCyc, so a group may be only a fragment of its pathway.

- H2O + NAD + L-Lactaldehyde <-> NADH + 2 H+ + L-Lactate in the cytosol_0. (S)-lactaldehyde:NAD+ oxidoreductase (EC 1.2.1.-, 1.2.1.21, 1.2.1.22), encoded by fig|287.6620.peg.4933.
- 2 Cytochrome c3+ + L-Lactate <-> Pyruvate + 2 H+ + 2 Cytochrome c2+ in the cytosol_0. (S)-Lactate:ferricytochrome-c 2-oxidoreductase (EC 1.1.2.3), encoded by fig|287.6620.peg.3462 or fig|287.6620.peg.5674.
- 2 Cytochrome c3+ + D-Lactate <-> Pyruvate + 2 H+ + 2 Cytochrome c2+ in the cytosol_0. Lactate ferricytochrome c 2 oxidoreductase (EC 1.1.2.4), encoded by fig|287.6620.peg.3153 or fig|287.6620.peg.1803.
- H2O + NAD + 2-Oxopropanal <-> NADH + Pyruvate + 2 H+ in the cytosol_0. Pyruvaldehyde:NAD+ oxidoreductase (EC 1.2.1.22, 1.2.1.23, 1.2.1.3), encoded by fig|287.6620.peg.4674 or fig|287.6620.peg.3662.
- H2O + ATP + Pyruvate -> Phosphate + AMP + Phosphoenolpyruvate + 3 H+ in the cytosol_0. ATP:pyruvate,water phosphotransferase (EC 2.7.9.2), encoded by fig|287.6620.peg.4130.
- Phosphate + Oxaloacetate + H+ <-> H2O + CO2 + Phosphoenolpyruvate in the cytosol_0. phosphate oxaloacetate carboxy lyase adding phosphatephosphoenolpyruvate forming (EC 4.1.1.31), encoded by fig|287.6620.peg.5139 or fig|287.6620.peg.5140.
- NAD + D-Lactate <-> NADH + Pyruvate + H+ in the cytosol_0. Lactate NAD oxidoreductase (EC 1.1.1.28), encoded by (fig|287.6620.peg.3153 or fig|287.6620.peg.1803) or (fig|287.6620.peg.3153 or fig|287.6620.peg.1803).
- H2O + NAD + D-Lactaldehyde <-> NADH + 2 H+ + D-Lactate in the cytosol_0. Lactaldehyde NAD 2 oxidoreductase (EC 1.2.1.23), encoded by fig|287.6620.peg.3662 or fig|287.6620.peg.4674.
- PPi + Acetate <-> Phosphate + Acetylphosphate in the cytosol_0. diphosphate acetate phosphotransferase (EC 2.7.2.12), encoded by fig|287.6620.peg.6098.
- H2O + (R)-S-Lactoylglutathione -> GSH + H+ + D-Lactate in the cytosol_0. S Lactoylglutathione hydrolase (EC 3.1.2.6), encoded by fig|287.6620.peg.4081.
- (R)-S-Lactoylglutathione <-> GSH + 2-Oxopropanal in the cytosol_0. S Lactoylglutathione methylglyoxal lyase isomerizing (EC 4.4.1.5), encoded by fig|287.6620.peg.1458 or fig|287.6620.peg.6029 or fig|287.6620.peg.2030.
- H2O + Acetyl-CoA + Glyoxalate -> CoA + H+ + L-Malate in the cytosol_0. acetyl CoA glyoxylate C acetyltransferase thioester hydrolysing carboxymethyl forming (EC 2.3.3.9, 4.1.3.2), encoded by fig|287.6620.peg.519.
- FAD + H+ + L-Malate <-> Oxaloacetate + FADH2 in the cytosol_0. (S)-Malate:(acceptor) oxidoreductase (EC 1.1.5.4), encoded by fig|287.6620.peg.1036 or fig|287.6620.peg.2083.
- NAD + L-Malate -> NADH + CO2 + Pyruvate in the cytosol_0. S malate NAD oxidoreductase decarboxylating (EC 1.1.1.38, 1.1.1.39), encoded by fig|287.6620.peg.2063.
- NADP + L-Malate -> NADPH + CO2 + Pyruvate in the cytosol_0. (S)-Malate:NADP+ oxidoreductase(oxaloacetate-decarboxylating) (EC 1.1.1.40), encoded by fig|287.6620.peg.5964.

Genes: fig|287.6620.peg.1036, fig|287.6620.peg.2083, fig|287.6620.peg.3153, fig|287.6620.peg.1803, fig|287.6620.peg.4674, fig|287.6620.peg.3662, fig|287.6620.peg.4130, fig|287.6620.peg.5139, fig|287.6620.peg.5140, fig|287.6620.peg.3462, fig|287.6620.peg.5674, fig|287.6620.peg.4933, fig|287.6620.peg.2063, fig|287.6620.peg.6098, fig|287.6620.peg.5964, fig|287.6620.peg.4081, fig|287.6620.peg.519, fig|287.6620.peg.1458, fig|287.6620.peg.6029, fig|287.6620.peg.2030

Subsystem: Pyruvate metabolism